Aliivibrio_salmonicida_A_A32_bc76_testmultiplegenomes (TheMEMOLab/SalmonMicrobialGenomeAtlas_SMGA): Vitamin B6 metabolism
Organism: Aliivibrio salmonicida
12 reactions and 10 genes.
The model file names no subsystems; reactions are grouped by the subsystem or pathway that their identifiers have in BiGG, VMH, KEGG or MetaCyc, so a group may be only a fragment of its pathway.

- H2O + NAD+ + D-Erythrose 4-phosphate -> 2 H+ + NADH + 4-Phospho-D-erythronate in the cytosol. D erythrose 4 phosphate NAD plus oxidoreductase (EC 1.2.1.72), encoded by Aliivibrio_salmonicida_A_A32_bc76__testmultiplegenomes.RAST.CDS.434.
- NAD+ + 4-Phospho-D-erythronate <-> H+ + NADH + 2-Oxo-3-hydroxy-4-phosphobutanoate in the cytosol. 4 phospho D erythronate NAD plus 2 oxidoreductase (EC 1.1.1.290), encoded by Aliivibrio_salmonicida_A_A32_bc76__testmultiplegenomes.RAST.CDS.873.
- 2-Oxoglutarate + O-Phospho-4-hydroxy-L-threonine <-> L-Glutamate + 2-Oxo-3-hydroxy-4-phosphobutanoate in the cytosol. O Phospho 4 hydroxy L threonine 2 oxoglutarate aminotransferase (EC 2.6.1.52), encoded by Aliivibrio_salmonicida_A_A32_bc76__testmultiplegenomes.RAST.CDS.1947 or Aliivibrio_salmonicida_A_A32_bc76__testmultiplegenomes.RAST.CDS.1903.
- ATP + Pyridoxine -> H+ + ADP + Pyridoxine 5'-phosphate in the cytosol. ATP pyridoxine 5 phosphotransferase (EC 2.7.1.-, 2.7.1.35), encoded by Aliivibrio_salmonicida_A_A32_bc76__testmultiplegenomes.RAST.CDS.2320.
- O2 + Pyridoxine 5'-phosphate -> Hydrogen peroxide + Pyridoxal 5'-phosphate in the cytosol. Pyridoxine 5 phosphate oxygen oxidoreductase (EC 1.4.3.5), encoded by Aliivibrio_salmonicida_A_A32_bc76__testmultiplegenomes.RAST.CDS.3987.
- H2O + Pyridoxal 5'-phosphate -> Phosphate + Pyridoxal in the cytosol. pyridoxal 5 phosphate phosphohydrolase (EC 3.1.3.74), encoded by Aliivibrio_salmonicida_A_A32_bc76__testmultiplegenomes.RAST.CDS.2740.
- ATP + Pyridoxal -> H+ + ADP + Pyridoxal 5'-phosphate in the cytosol. ATP pyridoxal 5 phosphotransferase (EC 2.7.1.35), encoded by Aliivibrio_salmonicida_A_A32_bc76__testmultiplegenomes.RAST.CDS.2320.
- ATP + Pyridoxamine -> H+ + ADP + Pyridoxamine 5'-phosphate in the cytosol. ATP pyridoxal 5 phosphotransferase (EC 2.7.1.35), encoded by Aliivibrio_salmonicida_A_A32_bc76__testmultiplegenomes.RAST.CDS.2320.
- H2O + O2 + Pyridoxamine 5'-phosphate -> Ammonium + Hydrogen peroxide + Pyridoxal 5'-phosphate in the cytosol. Pyridoxamine 5 phosphate oxygen oxidoreductase deaminating (EC 1.4.3.5), encoded by Aliivibrio_salmonicida_A_A32_bc76__testmultiplegenomes.RAST.CDS.3987.
- H2O + O-Phospho-4-hydroxy-L-threonine -> Phosphate + 4-Hydroxy-L-threonine in the cytosol. O Phospho 4 hydroxy L threonine phospho lyase adding water (EC 4.2.3.1), encoded by Aliivibrio_salmonicida_A_A32_bc76__testmultiplegenomes.RAST.CDS.2388.
- NAD+ + O-Phospho-4-hydroxy-L-threonine <-> H+ + NADH + amopbut_L in the cytosol. NAD dependent threonine 4 phosphate dehydrogenase (EC 1.1.1.262), encoded by Aliivibrio_salmonicida_A_A32_bc76__testmultiplegenomes.RAST.CDS.253.
- 1-deoxy-D-xylulose 5-phosphate + 3a2opp -> 2 H2O + H+ + Phosphate + Pyridoxine 5'-phosphate in the cytosol. pyridoxine 5 phosphate synthase (EC 2.6.99.2), encoded by Aliivibrio_salmonicida_A_A32_bc76__testmultiplegenomes.RAST.CDS.2357.

Genes: Aliivibrio_salmonicida_A_A32_bc76__testmultiplegenomes.RAST.CDS.2740, Aliivibrio_salmonicida_A_A32_bc76__testmultiplegenomes.RAST.CDS.2320, Aliivibrio_salmonicida_A_A32_bc76__testmultiplegenomes.RAST.CDS.3987, Aliivibrio_salmonicida_A_A32_bc76__testmultiplegenomes.RAST.CDS.434, Aliivibrio_salmonicida_A_A32_bc76__testmultiplegenomes.RAST.CDS.873, Aliivibrio_salmonicida_A_A32_bc76__testmultiplegenomes.RAST.CDS.1947, Aliivibrio_salmonicida_A_A32_bc76__testmultiplegenomes.RAST.CDS.1903, Aliivibrio_salmonicida_A_A32_bc76__testmultiplegenomes.RAST.CDS.2388, Aliivibrio_salmonicida_A_A32_bc76__testmultiplegenomes.RAST.CDS.253, Aliivibrio_salmonicida_A_A32_bc76__testmultiplegenomes.RAST.CDS.2357